1232659.5 (emmamglass/PATHGENN): Propanoate metabolism
Organism: Haemophilus influenzae 2019
6 reactions and 9 genes.
The model file names no subsystems; reactions are grouped by the subsystem or pathway that their identifiers have in BiGG, VMH, KEGG or MetaCyc, so a group may be only a fragment of its pathway.
The model names genes by KEGG entries, such as hip:CGSHiEE_06020. These are probably homologs, not this organism's own genes.

1. ATP:propanoate phosphotransferase, EC 2.7.2.1, 2.7.2.15
   Propionate + ATP ⇌ Propionyl phosphate + ADP  (cytosol)
   Genes: hip:CGSHiEE_06020

2. PTAALT-RXN, EC 2.3.1.-, 2.3.1.222, 2.3.1.8
   Phosphate + Propionyl-CoA ⇌ CoA + Propionyl phosphate  (cytosol)
   Genes: hit:NTHI1374

3. Acetoacetyl-CoA:acetate CoA-transferase, EC 2.8.3.-, 2.8.3.8
   Acetate + Acetoacetyl-CoA ⇌ Acetyl-CoA + Acetoacetate  (cytosol)
   Genes: hit:NTHI0935 or hit:NTHI0934

4. 2-Oxobutanoate formate lyase, EC 2.3.1.-, 2.3.1.54
   CoA + 2-Oxobutyrate ⇌ Propionyl-CoA + Formate  (cytosol)
   Genes: bhud:A6A11_07110 or hin:HI0180

5. 2-oxobutanoate:ferredoxin 2-oxidoreductase (CoA-propanoylating), EC 1.2.7.1, 1.2.7.2
   CoA + 2-Oxobutyrate + 2 Oxidizedferredoxin ⇌ CO2 + H+ + Propionyl-CoA + 2 Reducedferredoxin  (cytosol)
   Genes: carg:RSJ17_19510 or mpz:Marpi_1565

6. Glycerone-Phosphate Phosphate-Lyase (Methylglyoxal-Forming), EC 4.2.3.3
   Glycerone-phosphate → Phosphate + 2-Oxopropanal  (cytosol)
   Genes: hit:NTHI1931

Genes: hip:CGSHiEE_06020, hit:NTHI0935, hit:NTHI0934, bhud:A6A11_07110, hin:HI0180, hit:NTHI1931, carg:RSJ17_19510, mpz:Marpi_1565, hit:NTHI1374